GCA_000297775.1 (dienerlab/2026_strain_course): even iso-branched-chain fatty acid biosynthesis
Organism: an organism or community that the file does not name
87 reactions and 12 genes.

- 2-Oxoglutarate + L-Leucine <-> L-Glutamate + 4MOP in the cytosol. L-Leucine:2-oxoglutarate aminotransferase (EC 2.6.1.6, 2.6.1.42), encoded by JH815513_1_412.
- 2-Oxoglutarate + L-Valine <-> L-Glutamate + 3-Methyl-2-oxobutanoate in the cytosol. L-Valine:2-oxoglutarate aminotransferase (EC 2.6.1.6, 2.6.1.42), encoded by JH815513_1_412.
- 2-Oxoglutarate + L-Isoleucine <-> L-Glutamate + 3MOP in the cytosol. L-Isoleucine:2-oxoglutarate aminotransferase (EC 2.6.1.6, 2.6.1.42), encoded by JH815513_1_412.
- H+ + NADH + (2E)-Dodecenoyl-[acp] -> NAD + Dodecanoyl-ACP in the cytosol. Dodecanoyl-[acyl-carrier protein]:malonyl-CoA C-acyltransferase(decarboxylating, oxoacyl- and enoyl-reducing) (EC 2.3.1.85, 2.3.1.86), encoded by JH815513_1_159 or JH815513_1_61 or JH815513_1_62 or JH815514_1_201 or JH815514_1_47 or JH815518_1_132.
- H+ + Dodecanoyl-ACP + Malonyl-acyl-carrierprotein- -> CO2 + 3-oxotetradecanoyl-acp + ACP in the cytosol. dodecanoyl-[acyl-carrier-protein]:malonyl-[acyl-carrier-protein] C-acyltransferase (decarboxylating) (EC 2.3.1.179, 2.3.1.41), encoded by JH815513_1_159 or JH815513_1_288 or JH815513_1_292 or JH815513_1_61 or JH815513_1_62 or JH815514_1_201 or JH815514_1_47.
- NADP + HMA <-> H+ + NADPH + 3-oxotetradecanoyl-acp in the cytosol. (3R)-3-Hydroxytetradecanoyl-[acyl-carrier-protein]:NADP+ oxidoreductase (EC 2.3.1.85, 2.3.1.86), encoded by JH815513_1_159 or JH815513_1_290 or JH815513_1_61 or JH815513_1_62 or JH815514_1_201 or JH815514_1_47.
- H2O + Dodecanoyl-ACP -> H+ + ACP + ddca in the cytosol. Dodecanoyl-[acyl-carrier-protein] hydrolase (EC 3.1.2.21), encoded by JH815519_1_159 or JH815519_1_173.
- (R)-3-Hydroxybutanoyl-[acyl-carrier protein] -> H2O + But-2-enoyl-[acyl-carrier protein] in the cytosol. (3R)-3-Hydroxybutanoyl-[acyl-carrier-protein] hydro-lyase (EC 4.2.1.59), no gene assigned.
- H+ + NADH + But-2-enoyl-[acyl-carrier protein] -> NAD + Butyryl-ACP in the cytosol. Butyryl-[acyl-carrier protein]:malonyl-CoA C-acyltransferase(decarboxylating, oxoacyl- and enoyl-reducing) (EC 2.3.1.85, 2.3.1.86), encoded by JH815513_1_159 or JH815513_1_61 or JH815513_1_62 or JH815514_1_201 or JH815514_1_47 or JH815518_1_132.
- H+ + Butyryl-ACP + Malonyl-acyl-carrierprotein- -> CO2 + 3-Oxohexanoyl-[acp] + ACP in the cytosol. butyryl-[acyl-carrier protein]:malonyl-[acyl-carrier-protein] C-acyltransferase (decarboxylating) (EC 2.3.1.179, 2.3.1.41), encoded by JH815513_1_159 or JH815513_1_288 or JH815513_1_292 or JH815513_1_61 or JH815513_1_62 or JH815514_1_201 or JH815514_1_47.
- NADP + D-3-Hydroxyhexanoyl-[acp] <-> H+ + NADPH + 3-Oxohexanoyl-[acp] in the cytosol. (3R)-3-Hydroxyhexanoyl-[acyl-carrier-protein]:NADP+ oxidoreductase (EC 2.3.1.85, 2.3.1.86), encoded by JH815513_1_159 or JH815513_1_290 or JH815513_1_61 or JH815513_1_62 or JH815514_1_201 or JH815514_1_47.
- H+ + NADPH + But-2-enoyl-[acyl-carrier protein] -> NADP + Butyryl-ACP in the cytosol. Butyryl-[acyl-carrier protein]:malonyl-CoA C-acyltransferase(decarboxylating, oxoacyl- and enoyl-reducing and thioester-hydrolysing) (EC 1.3.1.10, 1.3.1.104, 1.3.1.39), encoded by JH815518_1_132.
- (R)-3-Hydroxyacyl-[acyl-carrier protein] <-> H2O + But-2-enoyl-[acyl-carrier protein] in the cytosol. 3-hydroxyacyl-[acyl-carrier-protein] dehydratase (n-C4:0) (EC 4.2.1.59), no gene assigned.
- D-3-Hydroxyhexanoyl-[acp] <-> H2O + (2E)-Hexenoyl-[acp] in the cytosol. (3R)-3-Hydroxybutanoyl-[acyl-carrier-protein] hydro-lyase (EC 2.3.1.85, 2.3.1.86), encoded by JH815513_1_159 or JH815513_1_61 or JH815513_1_62 or JH815514_1_201 or JH815514_1_47.
- H+ + NADH + (2E)-Hexenoyl-[acp] -> NAD + Hexanoyl-ACP in the cytosol. Hexanoyl-[acyl-carrier protein]:malonyl-CoA C-acyltransferase(decarboxylating, oxoacyl- and enoyl-reducing) (EC 2.3.1.85, 2.3.1.86), encoded by JH815513_1_159 or JH815513_1_61 or JH815513_1_62 or JH815514_1_201 or JH815514_1_47 or JH815518_1_132.
- H+ + Hexanoyl-ACP + Malonyl-acyl-carrierprotein- -> CO2 + 3-oxooctanoyl-acp + ACP in the cytosol. hexanoyl-[acyl-carrier protein]:malonyl-[acyl-carrier-protein] C-acyltransferase (decarboxylating) (EC 2.3.1.179, 2.3.1.41), encoded by JH815513_1_159 or JH815513_1_288 or JH815513_1_292 or JH815513_1_61 or JH815513_1_62 or JH815514_1_201 or JH815514_1_47.
- NADP + (R)-3-Hydroxyoctanoyl-[acyl-carrier protein] <-> H+ + NADPH + 3-oxooctanoyl-acp in the cytosol. (3R)-3-Hydroxyoctanoyl-[acyl-carrier-protein]:NADP+ oxidoreductase (EC 2.3.1.85, 2.3.1.86), encoded by JH815513_1_159 or JH815513_1_290 or JH815513_1_61 or JH815513_1_62 or JH815514_1_201 or JH815514_1_47.
- H+ + NADPH + (2E)-Hexenoyl-[acp] -> NADP + Hexanoyl-ACP in the cytosol. Hexanoyl-[acyl-carrier protein]:oxoacyl- and enoyl-reducing and thioester-hydrolysing) (EC 2.3.1.85, 2.3.1.86), encoded by JH815513_1_159 or JH815513_1_61 or JH815513_1_62 or JH815514_1_201 or JH815514_1_47 or JH815518_1_132.
- R-3-hydroxypalmitoyl-acyl-carrierprotein- <-> H2O + (2E)-Hexadecenoyl-[acp] in the cytosol. (3R)-3-Hydroxypalmitoyl-[acyl-carrier-protein] hydro-lyase (EC 2.3.1.85, 2.3.1.86), encoded by JH815513_1_159 or JH815513_1_61 or JH815513_1_62 or JH815514_1_201 or JH815514_1_47.
- H+ + NADH + (2E)-Hexadecenoyl-[acp] -> NAD + hexadecanoyl-acp in the cytosol. Hexadecanoyl-[acyl-carrier protein]:malonyl-CoA C-acyltransferase(decarboxylating, oxoacyl- and enoyl-reducing) (EC 2.3.1.85, 2.3.1.86), encoded by JH815513_1_159 or JH815513_1_61 or JH815513_1_62 or JH815514_1_201 or JH815514_1_47 or JH815518_1_132.
- H+ + NADPH + (2E)-Hexadecenoyl-[acp] -> NADP + hexadecanoyl-acp in the cytosol. Hexadecanoyl-[acyl-carrier protein:malonyl-CoA C-acyltransferase(decarboxylating, oxoacyl- and enoyl-reducing and thioester-hydrolysing) (EC 2.3.1.85, 2.3.1.86), encoded by JH815513_1_159 or JH815513_1_61 or JH815513_1_62 or JH815514_1_201 or JH815514_1_47 or JH815518_1_132.
- H+ + NADH + (2E)-Hexadecenoyl-[acp] -> NAD + Palmitoyl-ACP in the cytosol. trans hexadecenoyl-[acp] reductase (EC 1.3.1.9), encoded by JH815518_1_132.
- H+ + NADPH + (2E)-Hexadecenoyl-[acp] <-> NADP + Palmitoyl-ACP in the cytosol. trans hexadecenoyl-[acp] reductase (NADPH, B-specific) (EC 1.3.1.10, 1.3.1.104, 1.3.1.39), encoded by JH815518_1_132.
- (R)-3-Hydroxyoctanoyl-[acyl-carrier protein] -> H2O + (2E)-Octenoyl-[acp] in the cytosol. (3R)-3-Hydroxybutanoyl-[acyl-carrier-protein] hydro-lyase (EC 2.3.1.85, 2.3.1.86), encoded by JH815513_1_159 or JH815513_1_61 or JH815513_1_62 or JH815514_1_201 or JH815514_1_47.
- H+ + NADH + (2E)-Octenoyl-[acp] -> NAD + Octanoyl-ACP in the cytosol. Octanoyl-[acyl-carrier protein]:malonyl-CoA C-acyltransferase(decarboxylating, oxoacyl- and enoyl-reducing) (EC 2.3.1.85, 2.3.1.86), encoded by JH815513_1_159 or JH815513_1_61 or JH815513_1_62 or JH815514_1_201 or JH815514_1_47 or JH815518_1_132.
- H+ + Octanoyl-ACP + Malonyl-acyl-carrierprotein- -> CO2 + 3-oxodecanoyl-acp + ACP in the cytosol. Octanoyl-[acyl-carrier protein]:malonyl-[acyl-carrier-protein] C-acyltransferase (decarboxylating) (EC 2.3.1.179, 2.3.1.41), encoded by JH815513_1_159 or JH815513_1_288 or JH815513_1_292 or JH815513_1_61 or JH815513_1_62 or JH815514_1_201 or JH815514_1_47.
- H+ + NADPH + 3-oxodecanoyl-acp -> NADP + (R)-3-Hydroxydecanoyl-[acyl-carrier protein] in the cytosol. (3R)-3-Hydroxydecanoyl-[acyl-carrier-protein]:NADP+ oxidoreductase (EC 2.3.1.85, 2.3.1.86), encoded by JH815513_1_159 or JH815513_1_290 or JH815513_1_61 or JH815513_1_62 or JH815514_1_201 or JH815514_1_47.
- (R)-3-Hydroxydecanoyl-[acyl-carrier protein] <-> H2O + (2E)-Decenoyl-[acp] in the cytosol. (3R)-3-Hydroxybutanoyl-[acyl-carrier-protein] hydro-lyase (EC 2.3.1.85, 2.3.1.86), encoded by JH815513_1_159 or JH815513_1_61 or JH815513_1_62 or JH815514_1_201 or JH815514_1_47.
- H+ + NADH + (2E)-Decenoyl-[acp] -> NAD + Decanoyl-ACP in the cytosol. Decanoyl-[acyl-carrier protein]:malonyl-CoA C-acyltransferase(decarboxylating, oxoacyl- and enoyl-reducing) (EC 2.3.1.85, 2.3.1.86), encoded by JH815513_1_159 or JH815513_1_61 or JH815513_1_62 or JH815514_1_201 or JH815514_1_47 or JH815518_1_132.
- H+ + Decanoyl-ACP + Malonyl-acyl-carrierprotein- -> CO2 + 3-oxododecanoyl-acp + ACP in the cytosol. Decanoyl-[acyl-carrier protein]:malonyl-[acyl-carrier-protein] C-acyltransferase (decarboxylating) (EC 2.3.1.179, 2.3.1.41), encoded by JH815513_1_159 or JH815513_1_288 or JH815513_1_292 or JH815513_1_61 or JH815513_1_62 or JH815514_1_201 or JH815514_1_47.
- NADP + D-3-Hydroxydodecanoyl-[acp] <-> H+ + NADPH + 3-oxododecanoyl-acp in the cytosol. (3R)-3-Hydroxydodecanoyl-[acyl-carrier-protein]:NADP+ oxidoreductase (EC 2.3.1.85, 2.3.1.86), encoded by JH815513_1_159 or JH815513_1_290 or JH815513_1_61 or JH815513_1_62 or JH815514_1_201 or JH815514_1_47.
- H2O + Decanoyl-ACP -> H+ + ACP + Decanoate in the cytosol. fatty-acyl-ACP hydrolase (EC 3.1.2.14), no gene assigned.
- H+ + NADPH + (2E)-Decenoyl-[acp] -> NADP + Decanoyl-ACP in the cytosol. Decanoyl-[acyl-carrier protein]:malonyl-CoA C-acyltransferase(decarboxylating, oxoacyl- and enoyl-reducing and thioester-hydrolysing) (EC 2.3.1.85, 2.3.1.86), encoded by JH815513_1_159 or JH815513_1_61 or JH815513_1_62 or JH815514_1_201 or JH815514_1_47 or JH815518_1_132.
- H2O + Octanoyl-ACP -> H+ + ACP + octanoate in the cytosol. fatty-acyl-ACP hydrolase (EC 3.1.2.14), no gene assigned.
- H+ + NADPH + (2E)-Octenoyl-[acp] -> NADP + Octanoyl-ACP in the cytosol. Octanoyl-[acyl-carrier protein]:malonyl-CoA C-acyltransferase(decarboxylating, oxoacyl- and enoyl-reducing and thioester-hydrolysing) (EC 2.3.1.85, 2.3.1.86), encoded by JH815513_1_159 or JH815513_1_61 or JH815513_1_62 or JH815514_1_201 or JH815514_1_47 or JH815518_1_132.
- HMA <-> H2O + (2E)-Tetradecenoyl-[acp] in the cytosol. (3R)-3-Hydroxypalmitoyl-[acyl-carrier-protein] hydro-lyase (EC 2.3.1.85, 2.3.1.86), encoded by JH815513_1_159 or JH815513_1_61 or JH815513_1_62 or JH815514_1_201 or JH815514_1_47.
- H+ + NADH + (2E)-Tetradecenoyl-[acp] -> NAD + Myristoyl-ACP in the cytosol. Tetradecanoyl-[acyl-carrier protein]:malonyl-CoA C-acyltransferase(decarboxylating, oxoacyl- and enoyl-reducing) (EC 2.3.1.85, 2.3.1.86), encoded by JH815513_1_159 or JH815513_1_61 or JH815513_1_62 or JH815514_1_201 or JH815514_1_47 or JH815518_1_132.
- H+ + Myristoyl-ACP + Malonyl-acyl-carrierprotein- -> CO2 + 3-oxohexadecanoyl-acp + ACP in the cytosol. Tetradecanoyl-[acyl-carrier protein]:malonyl-[acyl-carrier-protein] C-acyltransferase (decarboxylating) (EC 2.3.1.179, 2.3.1.41), encoded by JH815513_1_159 or JH815513_1_288 or JH815513_1_292 or JH815513_1_61 or JH815513_1_62 or JH815514_1_201 or JH815514_1_47.
- NADP + R-3-hydroxypalmitoyl-acyl-carrierprotein- <-> H+ + NADPH + 3-oxohexadecanoyl-acp in the cytosol. (3R)-3-Hydroxypalmitoyl-[acyl-carrier-protein]:NADP+ oxidoreductase (EC 2.3.1.85, 2.3.1.86), encoded by JH815513_1_159 or JH815513_1_290 or JH815513_1_61 or JH815513_1_62 or JH815514_1_201 or JH815514_1_47.
- H2O + Myristoyl-ACP -> H+ + ACP + Myristic acid in the cytosol. fatty-acyl-ACP hydrolase (EC 3.1.2.14), no gene assigned.
- H+ + NADPH + (2E)-Tetradecenoyl-[acp] -> NADP + Myristoyl-ACP in the cytosol. Tetradecanoyl-[acyl-carrier protein]:malonyl-CoA C-acyltransferase(decarboxylating, oxoacyl- and enoyl-reducing and thioester-hydrolysing) (EC 2.3.1.85, 2.3.1.86), encoded by JH815513_1_159 or JH815513_1_61 or JH815513_1_62 or JH815514_1_201 or JH815514_1_47 or JH815518_1_132.
- NADP + (R)-3-Hydroxybutanoyl-[acyl-carrier protein] <-> H+ + NADPH + Acetoacetyl-ACP in the cytosol. (3R)-3-Hydroxybutanoyl-[acyl-carrier protein]:NADP+ oxidoreductase (EC 2.3.1.85, 2.3.1.86), encoded by JH815513_1_159 or JH815513_1_290 or JH815513_1_61 or JH815513_1_62 or JH815514_1_201 or JH815514_1_47.
- H+ + Malonyl-acyl-carrierprotein- + Acetyl-ACP -> CO2 + Acetoacetyl-ACP + ACP in the cytosol. Acyl-[acyl-carrier-protein]:malonyl-[acyl-carrier-protein] C-acyltransferase (decarboxylating) (EC 2.3.1.179, 2.3.1.41), encoded by JH815513_1_159 or JH815513_1_288 or JH815513_1_292 or JH815513_1_61 or JH815513_1_62 or JH815514_1_201 or JH815514_1_47.
- H+ + NADPH + (2E)-Dodecenoyl-[acp] -> NADP + Dodecanoyl-ACP in the cytosol. Dodecanoyl-[acyl-carrier protein]: malonyl-CoA C-acyltransferase(decarboxylating, oxoacyl- and enoyl-reducing and thioester-hydrolysing) (EC 2.3.1.85, 2.3.1.86), encoded by JH815513_1_159 or JH815513_1_61 or JH815513_1_62 or JH815514_1_201 or JH815514_1_47 or JH815518_1_132.
- H+ + NADPH + 4-methyl-3-oxo-hexanoyl-ACP <-> NADP + 4-methyl-3-hydroxy-hexanoyl-ACP in the cytosol. 4-methyl-3-oxo-hexanoyl-ACP:NADP+ oxidoreductase (EC 1.1.1.100), encoded by JH815513_1_290.
- H+ + NADPH + 6-methyl-3-oxo-octanoyl-ACP <-> NADP + 6-methyl-3-hydroxy-octanoyl-ACP in the cytosol. 6-methyl-3-oxo-octanoyl-ACP:NADP+ oxidoreductase (EC 1.1.1.100), encoded by JH815513_1_290.
- H+ + NADPH + 8-methyl-3-oxo-decanoyl-ACP <-> NADP + 8-methyl-3-hydroxy-decanoyl-ACP in the cytosol. 8-methyl-3-oxo-decanoyl-ACP:NADP+ oxidoreductase (EC 1.1.1.100), encoded by JH815513_1_290.
- H+ + NADPH + 10-methyl-3-oxo-dodecanoyl-ACP <-> NADP + 10-methyl-3-hydroxy-dodecanoyl-ACP in the cytosol. 10-methyl-3-oxo-dodecanoyl-ACP:NADP+ oxidoreductase (EC 1.1.1.100), encoded by JH815513_1_290.
- H+ + NADPH + 12-methyl-3-oxo-tetra-decanoyl-ACP <-> NADP + 12-methyl-3-hydroxy-tetra-decanoyl-ACP in the cytosol. 12-methyl-3-oxo-tetra-decanoyl-ACP:NADP+ oxidoreductase (EC 1.1.1.100), encoded by JH815513_1_290.
- H+ + NADPH + 14-methyl-3-oxo-hexa-decanoyl-ACP <-> NADP + 14-methyl-3-hydroxy-hexa-decanoyl-ACP in the cytosol. 14-methyl-3-oxo-hexa-decanoyl-ACP:NADP+ oxidoreductase (EC 1.1.1.100), encoded by JH815513_1_290.
- H+ + NADPH + 5-methyl-3-oxo-hexanoyl-ACP <-> NADP + 5-methyl-3-hydroxy-hexanoyl-ACP in the cytosol. 5-methyl-3-oxo-hexanoyl-ACP:NADP+ oxidoreductase (EC 1.1.1.100), encoded by JH815513_1_290.
- H+ + NADPH + 7-methyl-3-oxo-octanoyl-ACP <-> NADP + 7-methyl-3-hydroxy-octanoyl-ACP in the cytosol. 7-methyl-3-oxo-octanoyl-ACP:NADP+ oxidoreductase (EC 1.1.1.100), encoded by JH815513_1_290.
- H+ + NADPH + 9-methyl-3-oxo-decanoyl-ACP <-> NADP + 9-methyl-3-hydroxy-decanoyl-ACP in the cytosol. 9-methyl-3-oxo-decanoyl-ACP:NADP+ oxidoreductase (EC 1.1.1.100), encoded by JH815513_1_290.
- H+ + NADPH + 11-methyl-3-oxo-dodecanoyl-ACP <-> NADP + 11-methyl-3-hydroxy-dodecanoyl-ACP in the cytosol. 11-methyl-3-oxo-dodecanoyl-ACP:NADP+ oxidoreductase (EC 1.1.1.100), encoded by JH815513_1_290.
- H+ + NADPH + 13-methyl-3-oxo-tetra-decanoyl-ACP <-> NADP + 13-methyl-3-hydroxy-tetra-decanoyl-ACP in the cytosol. 13-methyl-3-oxo-tetra-decanoyl-ACP:NADP+ oxidoreductase (EC 1.1.1.100), encoded by JH815513_1_290.
- H+ + NADPH + 15-methyl-3-oxo-hexa-decanoyl-ACP <-> NADP + 15-methyl-3-hydroxy-hexa-decanoyl-ACP in the cytosol. 15-methyl-3-oxo-hexa-decanoyl-ACP:NADP+ oxidoreductase (EC 1.1.1.100), encoded by JH815513_1_290.
- H+ + NADPH + 4-methyl-3-oxo-pentanoyl-ACP <-> NADP + 4-methyl-3-hydroxy-pentanoyl-ACP in the cytosol. 4-methyl-3-oxo-pentanoyl-ACP:NADP+ oxidoreductase (EC 1.1.1.100), encoded by JH815513_1_290.
- H+ + NADPH + 6-methyl-3-oxo-heptanoyl-ACP <-> NADP + 6-methyl-3-hydroxy-heptanoyl-ACP in the cytosol. 6-methyl-3-oxo-heptanoyl-ACP:NADP+ oxidoreductase (EC 1.1.1.100), encoded by JH815513_1_290.
- H+ + NADPH + 8-methyl-3-oxo-nonanoyl-ACP <-> NADP + 8-methyl-3-hydroxy-nonanoyl-ACP in the cytosol. 8-methyl-3-oxo-nonanoyl-ACP:NADP+ oxidoreductase (EC 1.1.1.100), encoded by JH815513_1_290.
- H+ + NADPH + 10-methyl-3-oxo-undecanoyl-ACP <-> NADP + 10-methyl-3-hydroxy-undecanoyl-ACP in the cytosol. 10-methyl-3-oxo-undecanoyl-ACP:NADP+ oxidoreductase (EC 1.1.1.100), encoded by JH815513_1_290.
- H+ + NADPH + 12-methyl-3-oxo-tridecanoyl-ACP <-> NADP + 12-methyl-3-hydroxy-tridecanoyl-ACP in the cytosol. 12-methyl-3-oxo-tridecanoyl-ACP:NADP+ oxidoreductase (EC 1.1.1.100), encoded by JH815513_1_290.
- H+ + NADPH + 14-methyl-3-oxo-pentadecanoyl-ACP <-> NADP + 14-methyl-3-hydroxy-pentadecanoyl-ACP in the cytosol. 14-methyl-3-oxo-pentadecanoyl-ACP:NADP+ oxidoreductase (EC 1.1.1.100), encoded by JH815513_1_290.
- H+ + NADPH + 3-Oxooctodecanoyl-ACP <-> NADP + 3-Hydroxyoctodecanoyl-ACP in the cytosol. 3-Hydroxyoctodecanoyl-ACP:NADP+ oxidoreductase (EC 1.1.1.100), encoded by JH815513_1_290.
- H+ + NADH + trans-2,3-Dehydroacyl-[acyl-carrier protein] -> NAD + Acyl-[acyl-carrier protein] in the cytosol. acyl-[acyl-carrier-protein]:NAD+ oxidoreductase (EC 1.3.1.9), encoded by JH815518_1_132.
- H+ + NADPH + trans-2,3-Dehydroacyl-[acyl-carrier protein] -> NADP + Acyl-[acyl-carrier protein] in the cytosol. Acyl-[acyl-carrier protein]:NADP+ oxidoreductase (A-specific) (EC 1.3.1.10, 1.3.1.104, 1.3.1.39), encoded by JH815518_1_132.
- R-3-hydroxypalmitoyl-acyl-carrierprotein- <-> H2O + 2-Hexadecenoyl-[acyl-carrier protein] in the cytosol. (3R)-3-Hydroxypalmitoyl-[acyl-carrier protein] hydro-lyase (EC 4.2.1.59), no gene assigned.
- H+ + NADH + (2E)-Octadecenoyl-[acp] -> NAD + Stearoyl-[acyl-carrier protein] in the cytosol. rxn07579 (EC 1.3.1.9), encoded by JH815518_1_132.
- H2O + Stearoyl-[acyl-carrier protein] -> H+ + ACP + ocdca in the cytosol. RXN-9548 (EC 3.1.2.14), no gene assigned.
- H+ + NADPH + 3-oxo-cis-dodec-5-enoyl-[acyl-carrier protein] <-> NADP + (R)-3-hydroxy-cis-dodec-5-enoyl-[acyl-carrier protein] in the cytosol. 3-oxoacyl-[acyl-carrier-protein] reductase (n-C12:1) (EC 1.1.1.100), encoded by JH815513_1_290.
- (R)-3-hydroxy-cis-dodec-5-enoyl-[acyl-carrier protein] -> H2O + trans-3-cis-5-dodecenoyl-[acyl-carrier protein] in the cytosol. 3-hydroxyacyl-[acyl-carrier-protein] dehydratase (n-C12:1) (EC 4.2.1.59), no gene assigned.
- H+ + NADH + trans-3-cis-5-dodecenoyl-[acyl-carrier protein] <-> NAD + cis-dodec-5-enoyl-[acyl-carrier protein] in the cytosol. enoyl-[acyl-carrier-protein] reductase (NADH) (n-C12:1) (EC 1.3.1.9), encoded by JH815518_1_132.
- H+ + NADPH + trans-3-cis-5-dodecenoyl-[acyl-carrier protein] <-> NADP + cis-dodec-5-enoyl-[acyl-carrier protein] in the cytosol. enoyl-[acyl-carrier-protein] reductase (NADPH) (n-C12:1) (EC 1.3.1.10, 1.3.1.104, 1.3.1.39), encoded by JH815518_1_132.
- H+ + NADPH + 3-oxo-cis-myristol-7-eoyl-[acyl-carrier protein] <-> NADP + (R)-3-hydroxy-cis-myristol-7-eoyl-[acyl-carrier protein] in the cytosol. 3-oxoacyl-[acyl-carrier-protein] reductase (n-C14:1) (EC 1.1.1.100), encoded by JH815513_1_290.
- (R)-3-hydroxy-cis-myristol-7-eoyl-[acyl-carrier protein] -> H2O + trans-3-cis-7-myristoleoyl-[acyl-carrier protein] in the cytosol. 3-hydroxyacyl-[acyl-carrier-protein] dehydratase (n-C14:1) (EC 4.2.1.59), no gene assigned.
- H+ + NADH + trans-3-cis-7-myristoleoyl-[acyl-carrier protein] <-> NAD + Tetradecenoyl-ACP in the cytosol. enoyl-[acyl-carrier-protein] reductase (NADH) (n-C14:1) (EC 1.3.1.9), encoded by JH815518_1_132.
- H+ + NADPH + trans-3-cis-7-myristoleoyl-[acyl-carrier protein] <-> NADP + Tetradecenoyl-ACP in the cytosol. enoyl-[acyl-carrier-protein] reductase (NADPH) (n-C14:1) (EC 1.3.1.10, 1.3.1.104, 1.3.1.39), encoded by JH815518_1_132.
- H+ + NADPH + 3-oxo-cis-palm-9-eoyl-[acyl-carrier protein] <-> NADP + (R)-3-hydroxy-cis-palm-9-eoyl-[acyl-carrier protein] in the cytosol. 3-oxoacyl-[acyl-carrier-protein] reductase (n-C16:1) (EC 1.1.1.100), encoded by JH815513_1_290.
- (R)-3-hydroxy-cis-palm-9-eoyl-[acyl-carrier protein] -> H2O + trans-3-cis-9-palmitoleoyl-[acyl-carrier protein] in the cytosol. 3-hydroxyacyl-[acyl-carrier-protein] dehydratase (n-C16:1) (EC 4.2.1.59), no gene assigned.
- H+ + NADH + trans-3-cis-9-palmitoleoyl-[acyl-carrier protein] <-> NAD + Hexadecenoyl-ACP in the cytosol. enoyl-[acyl-carrier-protein] reductase (NADH) (n-C16:1) (EC 1.3.1.9), encoded by JH815518_1_132.
- H+ + NADPH + trans-3-cis-9-palmitoleoyl-[acyl-carrier protein] <-> NADP + Hexadecenoyl-ACP in the cytosol. enoyl-[acyl-carrier-protein] reductase (NADPH) (n-C16:1) (EC 1.3.1.10, 1.3.1.104, 1.3.1.39), encoded by JH815518_1_132.
- H+ + NADPH + 3-Oxooctadecanoyl-[acyl-carrier protein] <-> NADP + R-3-Hydroxyoctadecanoyl-acyl-carrierprotein- in the cytosol. 3-oxoacyl-[acyl-carrier-protein] reductase (n-C18:0) (EC 1.1.1.100), encoded by JH815513_1_290.
- R-3-Hydroxyoctadecanoyl-acyl-carrierprotein- -> H2O + trans-octadec-2-enoyl-[acyl-carrier protein] in the cytosol. 3-hydroxyacyl-[acyl-carrier-protein] dehydratase (n-C18:0) (EC 4.2.1.59), no gene assigned.
- H+ + NADPH + 3-oxo-cis-vacc-11-enoyl-[acyl-carrier protein] <-> NADP + (R)-3-hydroxy-cis-vacc-11-enoyl-[acyl-carrier protein] in the cytosol. 3-oxoacyl-[acyl-carrier-protein] reductase (n-C18:1) (EC 1.1.1.100), encoded by JH815513_1_290.
- (R)-3-hydroxy-cis-vacc-11-enoyl-[acyl-carrier protein] -> H2O + trans-3-cis-11-vacceoyl-[acyl-carrier protein] in the cytosol. 3-hydroxyacyl-[acyl-carrier-protein] dehydratase (n-C18:1) (EC 4.2.1.59), no gene assigned.
- H+ + NADH + trans-3-cis-11-vacceoyl-[acyl-carrier protein] <-> NAD + Octadecenoyl-ACP in the cytosol. enoyl-[acyl-carrier-protein] reductase (NADH) (n-C18:1) (EC 1.3.1.9), encoded by JH815518_1_132.
- H+ + NADPH + trans-3-cis-11-vacceoyl-[acyl-carrier protein] <-> NADP + Octadecenoyl-ACP in the cytosol. enoyl-[acyl-carrier-protein] reductase (NADPH) (n-C18:1) (EC 1.3.1.10, 1.3.1.104, 1.3.1.39), encoded by JH815518_1_132.
- H2O + Octadecanoyl-ACP -> H+ + ACP + ocdca in the cytosol. fatty-acyl-ACP hydrolase (EC 3.1.2.14), no gene assigned.